Pathway: Cysteine and methionine metabolism - Bacillus cereus AH187
KEGG pathway bcr00270
Organism: Bacillus cereus AH187 (Prokaryotes > Bacteria > Bacilli > Bacillus)
The steps and any description are KEGG's general ones. This genome's genes are matched to them by orthology.
Class: Metabolism > Amino acid metabolism

Cysteine and methionine are sulfur-containing amino acids. Cysteine is synthesized from serine through different pathways in different organism groups. In bacteria and plants, cysteine is converted from serine (via acetylserine) by transfer of hydrogen sulfide. In animals, methionine-derived homocysteine is used as sulfur source and its condensation product with serine (cystathionine) is converted to cysteine. Cysteine is metabolized to pyruvate in multiple routes. Methionine is an essential amino acid, which animals cannot synthesize. In bacteria and plants, methionine is synthesized from aspartate. S-Adenosylmethionine (SAM), synthesized from methionine and ATP, is a methyl group donor in many important transfer reactions including DNA methylation for regulation of gene expression. SAM may also be used to regenerate methionine in the methionine salvage pathway.

Methionine salvage pathway (module M00034, complete in this genome):
1) L-Methionine => S-Adenosyl-L-methionine. Orthophosphate + Diphosphate + S-Adenosyl-L-methionine <=> ATP + L-Methionine + H2O (R00177, EC 2.5.1.6). Catalysed by S-adenosylmethionine synthetase: metK (BCAH187_A4904).
2) S-Adenosyl-L-methionine => S-Adenosylmethioninamine. S-Adenosyl-L-methionine + H+ <=> S-Adenosylmethioninamine + CO2 (R00178, EC 4.1.1.50). Catalysed by S-adenosylmethionine decarboxylase: speD1 (BCAH187_A4706), speD2 (BCAH187_A5378).
3) S-Adenosylmethioninamine => 5'-Methylthioadenosine. S-Adenosylmethioninamine + Putrescine <=> 5'-Methylthioadenosine + Spermidine (R01920, EC 2.5.1.16). Catalysed by spermidine synthase: BCAH187_A5377, speE (BCAH187_A5548).
4) 5'-Methylthioadenosine => 5-Methylthio-D-ribose. 5'-Methylthioadenosine + H2O <=> Adenine + 5-Methylthio-D-ribose (R01401, EC 3.2.2.9). Catalysed by adenosylhomocysteine nucleosidase: BCAH187_A2915, BCAH187_A2620, BCAH187_A4507.
5) 5-Methylthio-D-ribose => S-Methyl-5-thio-D-ribose 1-phosphate. ATP + 5-Methylthio-D-ribose <=> ADP + S-Methyl-5-thio-D-ribose 1-phosphate (R04143, EC 2.7.1.100). Catalysed by 5-methylthioribose kinase: BCAH187_A0440, BCAH187_A4160.
- Alternative to steps 4-5: 5'-Methylthioadenosine => S-Methyl-5-thio-D-ribose 1-phosphate. 5'-Methylthioadenosine + Orthophosphate <=> Adenine + S-Methyl-5-thio-D-ribose 1-phosphate (R01402, EC 2.4.2.28). Catalysed by purine-nucleoside/S-methyl-5'-thioadenosine phosphorylase / adenosine deaminase: BCAH187_A3953.
6) S-Methyl-5-thio-D-ribose 1-phosphate <=> S-Methyl-5-thio-D-ribulose 1-phosphate (R04420, EC 5.3.1.23). Catalysed by methylthioribose-1-phosphate isomerase: BCAH187_A0441, BCAH187_A4159.
7) S-Methyl-5-thio-D-ribulose 1-phosphate => 2,3-Diketo-5-methylthiopentyl-1-phosphate. S-Methyl-5-thio-D-ribulose 1-phosphate <=> 2,3-Diketo-5-methylthiopentyl-1-phosphate + H2O (R07392, EC 4.2.1.109). Catalysed by methylthioribulose-1-phosphate dehydratase: BCAH187_A4169, BCAH187_A1486.
8) 2,3-Diketo-5-methylthiopentyl-1-phosphate <=> 2-Hydroxy-3-keto-5-methylthiopentenyl-1-phosphate (R07393, EC 5.3.2.5). Catalysed by 2,3-diketo-5-methylthiopentyl-1-phosphate enolase: mtnW (BCAH187_A4167).
9) 2-Hydroxy-3-keto-5-methylthiopentenyl-1-phosphate => 1,2-Dihydroxy-5-(methylthio)pent-1-en-3-one. 2-Hydroxy-3-keto-5-methylthiopentenyl-1-phosphate + H2O <=> 1,2-Dihydroxy-5-(methylthio)pent-1-en-3-one + Orthophosphate (R07394, EC 3.1.3.87). Catalysed by 2-hydroxy-3-keto-5-methylthiopentenyl-1-phosphate phosphatase: mtnX (BCAH187_A4168).
10) 1,2-Dihydroxy-5-(methylthio)pent-1-en-3-one => 4-Methylthio-2-oxobutanoic acid. 1,2-Dihydroxy-5-(methylthio)pent-1-en-3-one + Oxygen <=> 4-Methylthio-2-oxobutanoic acid + Formate (R07364, EC 1.13.11.54). Catalysed by 1,2-dihydroxy-3-keto-5-methylthiopentene dioxygenase: BCAH187_A4170.
11) 4-Methylthio-2-oxobutanoic acid <=> L-Methionine. L-Glutamine + 4-Methylthio-2-oxobutanoic acid <=> 2-Oxoglutaramate + L-Methionine (R12507, EC 2.6.1.117). Catalysed by L-glutamine---4-(methylsulfanyl)-2-oxobutanoate aminotransferase: BCAH187_A4164.

Methionine biosynthesis, aspartate => homoserine => methionine (module M00017, complete in this genome):
1) L-Aspartate => 4-Phospho-L-aspartate. ATP + L-Aspartate <=> ADP + 4-Phospho-L-aspartate (R00480, EC 2.7.2.4). Catalysed by aspartate kinase: dapG1 (BCAH187_A1932), dapG2 (BCAH187_A3847).
2) 4-Phospho-L-aspartate => L-Aspartate 4-semialdehyde. L-Aspartate 4-semialdehyde + Orthophosphate + NADP+ <=> 4-Phospho-L-aspartate + NADPH + H+ (R02291, EC 1.2.1.11). Catalysed by aspartate-semialdehyde dehydrogenase: asd1 (BCAH187_A2530), asd2 (BCAH187_A3848).
3) L-Aspartate 4-semialdehyde <=> L-Homoserine. L-Homoserine + NAD+ <=> L-Aspartate 4-semialdehyde + NADH + H+ (R01773, EC 1.1.1.3). Catalysed by homoserine dehydrogenase: hom1 (BCAH187_A2073), BCAH187_A2664, hom2 (BCAH187_A5583). Alternatively: L-Homoserine + NADP+ <=> L-Aspartate 4-semialdehyde + NADPH + H+ (R01775, EC 1.1.1.3). Catalysed by homoserine dehydrogenase: hom1, BCAH187_A2664, hom2.
4) L-Homoserine <=> O-Succinyl-L-homoserine. Succinyl-CoA + L-Homoserine <=> CoA + O-Succinyl-L-homoserine (R01777, EC 2.3.1.46). Catalysed by homoserine O-acetyltransferase/O-succinyltransferase: BCAH187_A4867; homoserine O-succinyltransferase/O-acetyltransferase: metA (BCAH187_A5584).
5) O-Succinyl-L-homoserine => L-Cystathionine. O-Succinyl-L-homoserine + L-Cysteine <=> L-Cystathionine + Succinate (R03260, EC 2.5.1.48). Catalysed by cystathionine gamma-synthase: metI (BCAH187_A4389).
6) From the product of step 3: L-Homoserine => O-Phospho-L-homoserine. ATP + L-Homoserine <=> ADP + O-Phospho-L-homoserine (R01771, EC 2.7.1.39). Catalysed by homoserine kinase: thrB (BCAH187_A2075).
7) O-Phospho-L-homoserine => L-Cystathionine. Reaction R13363. No gene is listed for this step.
8) L-Cystathionine => L-Homocysteine. L-Cystathionine + H2O <=> L-Homocysteine + Ammonia + Pyruvate (R01286, EC 4.4.1.13). Catalysed by cysteine-S-conjugate beta-lyase: BCAH187_A4390; cysteine-S-conjugate beta-lyase: BCAH187_A5050.
9) L-Homocysteine => L-Methionine. 5-Methyltetrahydrofolate + L-Homocysteine <=> Tetrahydrofolate + L-Methionine (R00946, EC 2.1.1.13). Catalysed by 5-methyltetrahydrofolate--homocysteine methyltransferase: metH (BCAH187_A4385); methionine synthase / methylenetetrahydrofolate reductase (NADH): BCAH187_A4386. Alternatively: 5-Methyltetrahydropteroyltri-L-glutamate + L-Homocysteine <=> Tetrahydropteroyltri-L-glutamate + L-Methionine (R04405, EC 2.1.1.14). Catalysed by 5-methyltetrahydropteroyltriglutamate--homocysteine methyltransferase: metE (BCAH187_A4127).

Cysteine biosynthesis, methionine => cysteine (module M00609, complete in this genome):
1) L-Methionine => S-Adenosyl-L-methionine. Reaction R00177 (metK), as in step 1 of module M00034.
2) S-Adenosyl-L-methionine <=> S-Adenosyl-L-homocysteine (R10404, EC 2.1.1.-). Catalysed by putative AdoMet-dependent methyltransferase: BCAH187_A4508.
3) S-Adenosyl-L-homocysteine => S-Ribosyl-L-homocysteine. S-Adenosyl-L-homocysteine + H2O <=> S-Ribosyl-L-homocysteine + Adenine (R00194, EC 3.2.2.9). Catalysed by adenosylhomocysteine nucleosidase: BCAH187_A2915, BCAH187_A2620, BCAH187_A4507.
4) S-Ribosyl-L-homocysteine => L-Homocysteine. S-Ribosyl-L-homocysteine <=> (S)-4,5-Dihydroxypentane-2,3-dione + L-Homocysteine (R01291, EC 4.4.1.21). Catalysed by S-ribosylhomocysteine lyase: luxS (BCAH187_A4931).
5) L-Homocysteine => L-Cystathionine. O-Acetyl-L-serine + L-Homocysteine <=> L-Cystathionine + Acetate (R10305, EC 2.5.1.134). Catalysed by cystathionine beta-synthase (O-acetyl-L-serine): cysM (BCAH187_A4506).
6) L-Cystathionine <=> L-Cysteine. L-Cystathionine + H2O <=> L-Cysteine + Ammonia + 2-Oxobutanoate (R01001, EC 4.4.1.1). Catalysed by cystathionine gamma-lyase / homocysteine desulfhydrase: BCAH187_A4505.

Cysteine biosynthesis, serine => cysteine (module M00021, complete in this genome):
1) L-Serine <=> O-Acetyl-L-serine. L-Serine + Acetyl-CoA <=> O-Acetyl-L-serine + CoA (R00586, EC 2.3.1.30). Catalysed by serine O-acetyltransferase: cysE (BCAH187_A0119).
2) O-Acetyl-L-serine + Hydrogen sulfide => L-Cysteine. O-Acetyl-L-serine + Hydrogen sulfide <=> L-Cysteine + Acetate (R00897, EC 2.5.1.47). Catalysed by cysteine synthase: cysK2 (BCAH187_A1954), cysK1 (BCAH187_A0079).

Further reactions:
- L-Methionine => Methanethiol. L-Methionine + H2O <=> Methanethiol + Ammonia + 2-Oxobutanoate (R00654, EC 4.4.1.11). Catalysed by methionine-gamma-lyase: megL (BCAH187_A4789).
- Methanethiol => L-Methionine. O-Acetyl-L-homoserine + Methanethiol <=> L-Methionine + Acetate (R00651, EC 2.5.1.49). Catalysed by O-acetylhomoserine (thiol)-lyase: BCAH187_A5585.
- 5'-Methylthioadenosine => 5'-S-Methyl-5'-thioinosine. 5'-Methylthioadenosine + H2O <=> 5'-S-Methyl-5'-thioinosine + Ammonia (R09660, EC 3.5.4.31). Catalysed by 5-methylthioadenosine/S-adenosylhomocysteine deaminase: BCAH187_A1981.
- 1,2-Dihydroxy-5-(methylthio)pent-1-en-3-one => 3-(Methylthio)propanoate. 1,2-Dihydroxy-5-(methylthio)pent-1-en-3-one + Oxygen <=> 3-(Methylthio)propanoate + Formate + CO (R07363, EC 1.13.11.53). Catalysed by 1,2-dihydroxy-3-keto-5-methylthiopentene dioxygenase: BCAH187_A4170.
- S-Inosyl-L-homocysteine => S-Adenosyl-L-homocysteine. S-Adenosyl-L-homocysteine + H2O <=> S-Inosyl-L-homocysteine + Ammonia (R00193, EC 3.5.4.28). Catalysed by 5-methylthioadenosine/S-adenosylhomocysteine deaminase: BCAH187_A1981.
- L-Homoserine => O-Acetyl-L-homoserine. Acetyl-CoA + L-Homoserine <=> CoA + O-Acetyl-L-homoserine (R01776, EC 2.3.1.31). Catalysed by homoserine O-acetyltransferase/O-succinyltransferase: BCAH187_A4867; homoserine O-succinyltransferase/O-acetyltransferase: metA.
- O-Acetyl-L-homoserine => L-Homocysteine. O-Acetyl-L-homoserine + Hydrogen sulfide <=> L-Homocysteine + Acetate (R01287, EC 2.5.1.49). Catalysed by O-acetylhomoserine (thiol)-lyase: BCAH187_A5585.
- O-Acetyl-L-homoserine => L-Homocysteine. O-Acetyl-L-homoserine + Thiosulfate + Thioredoxin + H+ <=> L-Homocysteine + Sulfite + Thioredoxin disulfide + Acetate (R02026). Catalysed by cystathionine gamma-synthase: metI; O-acetylhomoserine (thiol)-lyase: BCAH187_A5585.
- O-Acetyl-L-homoserine => L-Cystathionine. O-Acetyl-L-homoserine + L-Cysteine <=> L-Cystathionine + Acetate (R03217, EC 2.5.1.48). Catalysed by cystathionine gamma-synthase: metI.
- O-Succinyl-L-homoserine => 2-Oxobutanoate. O-Succinyl-L-homoserine + H2O <=> 2-Oxobutanoate + Succinate + Ammonia (R00999, EC 2.5.1.48). Catalysed by cystathionine gamma-synthase: metI.
- 2-Oxobutanoate <=> (S)-2-Aminobutanoate. (S)-2-Aminobutanoate + 2-Oxoglutarate <=> 2-Oxobutanoate + L-Glutamate (R10991, EC 2.6.1.42). Catalysed by branched-chain amino acid aminotransferase: ilvE2 (BCAH187_A1965), ilvE1 (BCAH187_A1555).
- (S)-2-Aminobutanoate => gamma-L-Glutamyl-L-2-aminobutyrate. ATP + L-Glutamate + (S)-2-Aminobutanoate <=> ADP + Orthophosphate + gamma-L-Glutamyl-L-2-aminobutyrate (R10993, EC 6.3.2.2). Catalysed by glutamate---cysteine ligase: gshAB (BCAH187_C0244).
- O-Succinyl-L-homoserine => L-Homocysteine. O-Succinyl-L-homoserine + Hydrogen sulfide <=> L-Homocysteine + Succinate (R01288, EC 2.5.1.48). Catalysed by cystathionine gamma-synthase: metI.
- L-Cysteine <=> Pyruvate. L-Cysteine + H2O <=> Hydrogen sulfide + Pyruvate + Ammonia (R00782, EC 4.4.1.1, 4.4.1.13). Catalysed by cysteine-S-conjugate beta-lyase: BCAH187_A4390; cysteine-S-conjugate beta-lyase: BCAH187_A5050; cystathionine gamma-lyase / homocysteine desulfhydrase: BCAH187_A4505.
- 3-Sulfino-L-alanine => 3-Sulfinylpyruvate. 3-Sulfino-L-alanine + 2-Oxoglutarate <=> 3-Sulfinylpyruvate + L-Glutamate (R02619, EC 2.6.1.1). Catalysed by aspartate aminotransferase: aspB (BCAH187_A1712).
- Mercaptopyruvate => 3-Mercaptolactate. 3-Mercaptolactate + NAD+ <=> Mercaptopyruvate + NADH + H+ (R03104, EC 1.1.1.27). Catalysed by L-lactate dehydrogenase: ldh1 (BCAH187_A2028), ldh2 (BCAH187_A5012), ldh3 (BCAH187_A5142).
- Mercaptopyruvate => Pyruvate. Mercaptopyruvate + Thioredoxin <=> Hydrogen sulfide + Pyruvate + Thioredoxin disulfide (R03105, EC 2.8.1.2). Catalysed by thiosulfate/3-mercaptopyruvate sulfurtransferase: BCAH187_A1745.
- L-Cysteine <=> Mercaptopyruvate. L-Cysteine + 2-Oxoglutarate <=> Mercaptopyruvate + Glutamate (R00896, EC 2.6.1.1). Catalysed by aspartate aminotransferase: aspB.
- L-Cysteate <=> 3-Sulfopyruvate. L-Cysteate + 2-Oxoglutarate <=> 3-Sulfopyruvate + L-Glutamate (R02433, EC 2.6.1.1). Catalysed by aspartate aminotransferase: aspB.
- L-Cysteine <=> D-Cysteine (R00903, EC 5.1.1.10). Catalysed by amino-acid racemase: BCAH187_A4889, BCAH187_A2335.
- D-Cysteine => Pyruvate. D-Cysteine + H2O <=> Hydrogen sulfide + Ammonia + Pyruvate (R01874, EC 4.4.1.15). Catalysed by D-cysteine desulfhydrase: BCAH187_A3263.
- L-Cystine => Thiocysteine. L-Cystine + H2O <=> Pyruvate + Ammonia + Thiocysteine (R02408, EC 4.4.1.1, 4.4.1.13). Catalysed by cysteine-S-conjugate beta-lyase: BCAH187_A4390; cysteine-S-conjugate beta-lyase: BCAH187_A5050; cystathionine gamma-lyase / homocysteine desulfhydrase: BCAH187_A4505.
- L-Serine => Dehydroalanine. L-Serine <=> Dehydroalanine + H2O (R00590, EC 4.3.1.17). Catalysed by L-serine dehydratase: sdaAA2 (BCAH187_A4271), sdaAB2 (BCAH187_A4272).
- O-Phospho-L-serine <=> 3-Phosphonooxypyruvate. O-Phospho-L-serine + 2-Oxoglutarate <=> 3-Phosphonooxypyruvate + L-Glutamate (R04173, EC 2.6.1.52). Catalysed by phosphoserine aminotransferase: serC (BCAH187_A3294).
- 3-Phosphonooxypyruvate <=> 3-Phospho-D-glycerate. 3-Phospho-D-glycerate + NAD+ <=> 3-Phosphonooxypyruvate + NADH + H+ (R01513, EC 1.1.1.95). Catalysed by D-3-phosphoglycerate dehydrogenase / 2-oxoglutarate reductase: BCAH187_A3293.
- O-Phospho-L-serine => L-Cysteine. O-Phospho-L-serine + Hydrogen sulfide <=> L-Cysteine + Orthophosphate (R07274, EC 2.5.1.47). Catalysed by cysteine synthase: cysK2, cysK1.
- L-Methionine S-oxide => L-Methionine. L-Methionine + Thioredoxin disulfide + H2O <=> L-Methionine S-oxide + Thioredoxin (R02025, EC 1.8.4.14). Catalysed by L-methionine (R)-S-oxide reductase: BCAH187_A4788.
- (2R)-3-Sulfolactate <=> 3-Sulfopyruvate. (2R)-3-Sulfolactate + NAD+ <=> 3-Sulfopyruvate + NADH + H+ (R07136, EC 1.1.1.37). Catalysed by malate dehydrogenase: mdh (BCAH187_A4718).

Compounds on the reference map, across all species:
S-Adenosyl-L-methionine; S-Adenosyl-L-homocysteine; Pyruvate; L-Alanine; L-Aspartate; Glutathione; Sulfate; L-Serine; L-Methionine; Sulfite; L-Cysteine; 2-Oxobutanoate; L-Homocysteine; 5'-Methylthioadenosine; 3-Phospho-D-glycerate; L-Homoserine; Hydrogen sulfide; Methanethiol; L-Aspartate 4-semialdehyde; L-Cystine; L-Cysteate; 3-Sulfino-L-alanine; D-Cysteine; Mercaptopyruvate; O-Acetyl-L-serine; O-Phospho-L-serine; O-Acetyl-L-homoserine; O-Succinyl-L-homoserine; S-Adenosylmethioninamine; 4-Methylthio-2-oxobutanoic acid; 1-Aminocyclopropane-1-carboxylate; L-Homocystine; Thiocysteine; Dehydroalanine; L-Cystathionine; (S)-2-Aminobutanoate; L-Methionine S-oxide; 4-Phospho-L-aspartate; 5-Methylthio-D-ribose; N-Formylmethionine; 3-Phosphonooxypyruvate; S-Inosyl-L-homocysteine; S-Ribosyl-L-homocysteine; S-Methyl-5-thio-D-ribose 1-phosphate; S-Methyl-5-thio-D-ribulose 1-phosphate; Nicotianamine; Aminoacyl-L-methionine; S-Glutathionyl-L-cysteine; 3-Sulfinylpyruvate; 3-Sulfopyruvate; 3-Mercaptolactate; S-Sulfo-L-cysteine; Ethylene; 3-(Methylthio)propanoate; Sulfur dioxide; 1-Deoxy-D-xylulose 5-phosphate; HSO3-; (S)-3-Sulfolactate; (2R)-3-Sulfolactate; 1,2-Dihydroxy-5-(methylthio)pent-1-en-3-one; 2,3-Diketo-5-methylthiopentyl-1-phosphate; 2-Hydroxy-3-keto-5-methylthiopentenyl-1-phosphate; N-Acyl-L-homoserine lactone; 5'-S-Methyl-5'-thioinosine; gamma-L-Glutamyl-L-2-aminobutyrate; Ophthalmate; S-Methyl-1-thio-D-xylulose 5-phosphate

Modules complete in this genome:
- Cysteine biosynthesis, serine => cysteine (M00021)
- Methionine salvage pathway (M00034)
- Methionine biosynthesis, aspartate => homoserine => methionine (M00017)
- Cysteine biosynthesis, methionine => cysteine (M00609)

Related pathways:
- Glycolysis / Gluconeogenesis; Alanine, aspartate and glutamate metabolism; Glycine, serine and threonine metabolism; Valine, leucine and isoleucine biosynthesis; Taurine and hypotaurine metabolism; Glutathione metabolism; Pyruvate metabolism; Propanoate metabolism; Pantothenate and CoA biosynthesis; Terpenoid backbone biosynthesis; Sulfur metabolism
